One subsystem of Path2Models BMID000000140261, a genome-scale metabolic model of Syntrophomonas wolfei subsp. wolfei (strain DSM 2245B / Goettingen): 5 reactions and 4 genes.
The model assigns no subsystems; reactions are grouped by the KEGG pathway of their KEGG reaction, so a group may be only a fragment of its pathway. Arrows are two-way because the pipeline did not curate directions.

reaction | equation | compartment | EC | gene rule | PMID
alpha-D-Glucose 6-phosphate ketol-isomerase | beta-D-fructofuranose 6-phosphate(2-) <=> alpha-D-glucose 6-phosphate(2-) | intracellular | 5.3.1.9 | Swol_0260 | -
alpha-D-Glucose 1-phosphate 1,6-phosphomutase | alpha-D-glucose 6-phosphate(2-) <=> alpha-D-glucose 1-phosphate(2-) | intracellular | 5.4.2.10, 5.4.2.2, 5.4.2.5, 5.4.2.6, 5.4.2.8 | Swol_2154 | -
ATP:alpha-D-glucose 6-phosphotransferase | H(+) + alpha-D-glucose 6-phosphate(2-) + ADP <=> ATP + alpha-D-glucose | intracellular | 2.7.1.1, 2.7.1.2 | Swol_0259 | -
alpha-D-Glucose 6-phosphate phosphohydrolase | H2O + alpha-D-glucose 6-phosphate(2-) <=> phosphate + alpha-D-glucose | intracellular | 3.1.3.9 | Swol_0259 | -
UDP-glucose:NAD+ 6-oxidoreductase | H2O + UDP-D-glucose(2-) + 2 NAD(+) <=> 3 H(+) + 2 NADH(2-) + UDP-alpha-D-glucuronate(3-) | intracellular | 1.1.1.22 | Swol_0617 | -

Subsystem: Starch and sucrose metabolism